# Cardiolipin Biosynthesis CL(16:0/22:6(4Z,7Z,10Z,13Z,16Z,19Z)/16:1(9Z)/16:0) (SMP0077650, PW078666)

Organism: Bos taurus
Category: Metabolite Pathway / Metabolic
Propagated by homology from SMP0027452

## Description
Cardiolipin (CL) is an important component of the inner mitochondrial membrane where it constitutes about 20% of the total lipid composition. It is essential for the optimal function of numerous enzymes that are involved in mitochondrial energy metabolism. (Wikipedia) Cardiolipin biosynthesis occurs mainly in the mitochondria, but there also exists an alternative synthesis route for CDP-diacylglycerol that takes place in the endoplasmic reticulum. This second route may supplement this pathway. All membrane-localized enzymes are coloured dark green in the image. First, dihydroxyacetone phosphate (or glycerone phosphate) from glycolysis is used by the cytosolic enzyme glycerol-3-phosphate dehydrogenase [NAD(+)] to synthesize sn-glycerol 3-phosphate. Second, the mitochondrial outer membrane enzyme glycerol-3-phosphate acyltransferase esterifies an acyl-group to the sn-1 position of sn-glycerol 3-phosphate to form 1-acyl-sn-glycerol 3-phosphate (lysophosphatidic acid or LPA). Third, the enzyme 1-acyl-sn-glycerol-3-phosphate acyltransferase converts LPA into phosphatidic acid (PA or 1,2-diacyl-sn-glycerol 3-phosphate) by esterifying an acyl-group to the sn-2 position of the glycerol backbone. PA is then transferred to the inner mitochondrial membrane to continue cardiolipin synthesis. Fourth, magnesium-dependent phosphatidate cytidylyltransferase catalyzes the conversion of PA into CDP-diacylglycerol. Fifth, CDP-diacylglycerol--glycerol-3-phosphate 3-phosphatidyltransferase synthesizes phosphatidylglycerophosphate (PGP). Sixth, phosphatidylglycerophosphatase and protein-tyrosine phosphatase dephosphorylates PGP to form phosphatidylglycerol (PG). Last, cardiolipin synthase catalyzes the synthesis of cardiolipin by transferring a phosphatidyl group from a second CDP-diacylglycerol to PG. It requires a divalent metal cation cofactor.

## Proteins
Glycerol-3-phosphate dehydrogenase [NAD(+)], cytoplasmic (GPD1, Q5EA88); Phosphatidate cytidylyltransferase 2 (CDS2, A0JNC1); Dihydroxyacetone phosphate acyltransferase (GNPAT, A4IF87); CDP-diacylglycerol--glycerol-3-phosphate 3-phosphatidyltransferase, mitochondrial (PGS1, Q2KJ28); CRLS1 protein (CRLS1, A5PJS7); Protein tyrosine phosphatase, mitochondrial 1 (PTPMT1, Q2NKZ7); 1-acyl-sn-glycerol-3-phosphate acyltransferase delta (AGPAT4, Q5E9R2)

## Metabolites
CDP-DG(16:0/22:6(4Z,7Z,10Z,13Z,16Z,19Z)); CDP-DG(16:1(9Z)/16:0); CL(16:0/22:6(4Z,7Z,10Z,13Z,16Z,19Z)/16:1(9Z)/16:0); Coenzyme A; Cytidine monophosphate; Cytidine triphosphate; Dihydroxyacetone phosphate; Docosahexaenoyl-CoA; Glycerol 3-phosphate; Hydrogen Ion; LPA(16:0/0:0); NAD; NADH; PA(16:0/22:6(4Z,7Z,10Z,13Z,16Z,19Z)); PG(16:0/22:6(4Z,7Z,10Z,13Z,16Z,19Z)); PGP(16:0/22:6(4Z,7Z,10Z,13Z,16Z,19Z)); Palmityl-CoA; Phosphate; Pyrophosphate; Water

## Reactions and transport
1. NADH + Dihydroxyacetone phosphate + Hydrogen Ion => NAD + Glycerol 3-phosphate; enzyme: Glycerol-3-phosphate dehydrogenase [NAD(+)], cytoplasmic (GPD1)
2. Palmityl-CoA + Glycerol 3-phosphate => Coenzyme A + LPA(16:0/0:0); enzyme: Dihydroxyacetone phosphate acyltransferase (GNPAT)
3. Docosahexaenoyl-CoA + LPA(16:0/0:0) => Coenzyme A + PA(16:0/22:6(4Z,7Z,10Z,13Z,16Z,19Z)); enzyme: 1-acyl-sn-glycerol-3-phosphate acyltransferase delta (AGPAT4)
4. Transport: PA(16:0/22:6(4Z,7Z,10Z,13Z,16Z,19Z)) [Mitochondrial Outer Membrane] => PA(16:0/22:6(4Z,7Z,10Z,13Z,16Z,19Z)) [Mitochondrial Inner Membrane]
5. Cytidine triphosphate + PA(16:0/22:6(4Z,7Z,10Z,13Z,16Z,19Z)) => CDP-DG(16:0/22:6(4Z,7Z,10Z,13Z,16Z,19Z)) + Pyrophosphate; enzyme: Phosphatidate cytidylyltransferase 2 (CDS2); EC 2.7.7.41
6. CDP-DG(16:0/22:6(4Z,7Z,10Z,13Z,16Z,19Z)) + Glycerol 3-phosphate => Cytidine monophosphate + PGP(16:0/22:6(4Z,7Z,10Z,13Z,16Z,19Z)); enzyme: CDP-diacylglycerol--glycerol-3-phosphate 3-phosphatidyltransferase, mitochondrial (PGS1); EC 2.7.8.5
7. Water + PGP(16:0/22:6(4Z,7Z,10Z,13Z,16Z,19Z)) => PG(16:0/22:6(4Z,7Z,10Z,13Z,16Z,19Z)) + Phosphate; enzyme: Protein tyrosine phosphatase, mitochondrial 1 (PTPMT1)
8. PG(16:0/22:6(4Z,7Z,10Z,13Z,16Z,19Z)) + CDP-DG(16:1(9Z)/16:0) => CL(16:0/22:6(4Z,7Z,10Z,13Z,16Z,19Z)/16:1(9Z)/16:0) + Cytidine monophosphate; enzyme: CRLS1 protein (CRLS1)

## Linked pathways
Glycolysis via Dihydroxyacetone phosphate

## References
PMID 22409430, PMID 16305752, PMID 19393038